Purine synthesis in Lactobacillus plantarum subsp. plantarum ATCC 14917
Subsystem of AGORA 1.03 Lactobacillus plantarum subsp. plantarum ATCC 14917, a genome-scale metabolic model of Lactobacillus plantarum subsp. plantarum ATCC 14917. It holds 11 reactions and 13 genes.

reaction | equation | compartment | EC | gene rule | PMID
adenylsuccinate lyase | N6-(1,2-Dicarboxyethyl)-AMP <-> AMP + Fumarate | cytosol | 4.3.2.2 | 525338.3.peg.2602 | -
adenylosuccinate lyase | (S)-2-[5-Amino-1-(5-phospho-D-ribosyl)imidazole-4-carboxamido]succinate <-> 5-Amino-1-(5-Phospho-D-ribosyl)imidazole-4-carboxamide + Fumarate | cytosol | 4.3.2.2 | 525338.3.peg.2602 | -
Phosphoribosylaminoimidazolecarboxamide Formyltransferase | 10-Formyltetrahydrofolate + 5-Amino-1-(5-Phospho-D-ribosyl)imidazole-4-carboxamide <-> 5-Formamido-1-(5-phospho-D-ribosyl)imidazole-4-carboxamide + 5,6,7,8-Tetrahydrofolate | cytosol | 2.1.2.3 | 525338.3.peg.805 | -
IMP Cyclohydrolase | H2O + IMP <-> 5-Formamido-1-(5-phospho-D-ribosyl)imidazole-4-carboxamide | cytosol | 2.1.2.3, 3.5.4.10 | 525338.3.peg.805 | -
Glutamine Phosphoribosyldiphosphate Amidotransferase | L-glutamine + H2O + 5-Phospho-alpha-D-ribose 1-diphosphate -> L-glutamate(1-) + Diphosphate + 5-Phospho-beta-D-ribosylamine | cytosol | 2.4.2.14 | 525338.3.peg.802 | -
phosphoribosylglycinamide synthetase | ATP + Glycine + 5-Phospho-beta-D-ribosylamine -> ADP + N1-(5-Phospho-D-ribosyl)glycinamide + H+ + phosphate | cytosol | - | 525338.3.peg.806 | -
phosphoribosylglycinamide formyltransferase, irreversible | 10-Formyltetrahydrofolate + N1-(5-Phospho-D-ribosyl)glycinamide -> N2-Formyl-N1-(5-phospho-D-ribosyl)glycinamide + H+ + 5,6,7,8-Tetrahydrofolate | cytosol | - | 525338.3.peg.804 | -
Phosphoribosylformylglycinamidine Synthase | ATP + N2-Formyl-N1-(5-phospho-D-ribosyl)glycinamide + L-glutamine + H2O -> ADP + 2-(Formamido)-N1-(5-phospho-D-ribosyl)acetamidine + L-glutamate(1-) + H+ + phosphate | cytosol | 6.3.5.3 | (525338.3.peg.799 and 525338.3.peg.800) or 525338.3.peg.801 | -
phosphoribosylaminoimidazole synthase | ATP + 2-(Formamido)-N1-(5-phospho-D-ribosyl)acetamidine -> ADP + 5-amino-1-(5-phospho-D-ribosyl)imidazole + 2 H+ + phosphate | cytosol | 6.3.3.1 | 525338.3.peg.803 | -
Phosphoribosylaminoimidazole carboxylase | 5-amino-1-(5-phospho-D-ribosyl)imidazole + ATP + Bicarbonate -> 5-amino-1-(5-phospho-D-ribosyl)imidazole-4-carboxylate + ADP + H+ + phosphate | cytosol | - | (525338.3.peg.1662 or 525338.3.peg.797) and 525338.3.peg.796 | -
phosphoribosylaminoimidazolesuccinocarboxamide synthase | 5-amino-1-(5-phospho-D-ribosyl)imidazole-4-carboxylate + L-aspartate(1-) + ATP -> (S)-2-[5-Amino-1-(5-phospho-D-ribosyl)imidazole-4-carboxamido]succinate + ADP + H+ + phosphate | cytosol | 6.3.2.6 | 525338.3.peg.798 | -